# Cardiolipin Biosynthesis CL(22:6(4Z,7Z,10Z,13Z,16Z,19Z)/14:0/18:2(9Z,12Z)/18:4(6Z,9Z,12Z,15Z)) (SMP0230013)

Organism: Homo sapiens
Category: Metabolite Pathway / Metabolic

## Summary
Cardiolipin (CL) is an important component of the inner mitochondrial membrane where it constitutes about 20% of the total lipid composition. It is essential for the optimal function of numerous enzymes that are involved in mitochondrial energy metabolism (Wikipedia). Cardiolipin biosynthesis occurs mainly in the mitochondria, but there also exists an alternative synthesis route for CDP-diacylglycerol that takes place in the endoplasmic reticulum. This second route may supplement this pathway. All membrane-localized enzymes are coloured dark green in the image. First, dihydroxyacetone phosphate (or glycerone phosphate) from glycolysis is used by the cytosolic enzyme glycerol-3-phosphate dehydrogenase [NAD(+)] to synthesize sn-glycerol 3-phosphate. Second, the mitochondrial outer membrane enzyme glycerol-3-phosphate acyltransferase esterifies an acyl-group to the sn-1 position of sn-glycerol 3-phosphate to form 1-acyl-sn-glycerol 3-phosphate (lysophosphatidic acid or LPA). Third, the enzyme 1-acyl-sn-glycerol-3-phosphate acyltransferase converts LPA into phosphatidic acid (PA or 1,2-diacyl-sn-glycerol 3-phosphate) by esterifying an acyl-group to the sn-2 position of the glycerol backbone. PA is then transferred to the inner mitochondrial membrane to continue cardiolipin synthesis. Fourth, magnesium-dependent phosphatidate cytidylyltransferase catalyzes the conversion of PA into CDP-diacylglycerol. Fifth, CDP-diacylglycerol--glycerol-3-phosphate 3-phosphatidyltransferase synthesizes phosphatidylglycerophosphate (PGP). Sixth, phosphatidylglycerophosphatase and protein-tyrosine phosphatase dephosphorylates PGP to form phosphatidylglycerol (PG). Last, cardiolipin synthase catalyzes the synthesis of cardiolipin by transferring a phosphatidyl group from a second CDP-diacylglycerol to PG. It requires a divalent metal cation cofactor.

## Reactions among these elements
1. Dihydroxyacetone phosphate + NADH => Glycerol 3-phosphate + NAD; catalysed by Glycerol-3-phosphate dehydrogenase [NAD(+)], cytoplasmic (GPD1)
2. Docosahexaenoyl-CoA + Glycerol 3-phosphate => Coenzyme A + LysoPA(22:6(4Z,7Z,10Z,13Z,16Z,19Z)/0:0); catalysed by Glycerol-3-phosphate acyltransferase (GPAM)

## Proteins
Glycerol-3-phosphate dehydrogenase [NAD(+)], cytoplasmic (GPD1, P21695); 1-Acyl-sn-glycerol-3-phosphate acyltransferase epsilon (AGPAT5, Q9NUQ2); Phosphatidate cytidylyltransferase 2 (CDS2, O95674); CDP-diacylglycerol--glycerol-3-phosphate 3-phosphatidyltransferase, mitochondrial (PGS1, Q32NB8); Phosphatidylglycerophosphatase and protein-tyrosine phosphatase 1 (PTPMT1, Q8WUK0); Cardiolipin synthase (CRLS1, Q9UJA2); Glycerol-3-phosphate acyltransferase

## Genes in the diagram
GPAM

## Metabolites
Coenzyme A; Cytidine monophosphate; Cytidine triphosphate; Dihydroxyacetone phosphate; Docosahexaenoyl-CoA; Glycerol 3-phosphate; Hydrogen Ion; LysoPA(22:6(4Z,7Z,10Z,13Z,16Z,19Z)/0:0); NAD; NADH; PA(22:6(4Z,7Z,10Z,13Z,16Z,19Z)/14:0); PG(16:0/16:0); Phosphate; Pyrophosphate; Tetradecanoyl-CoA ; Water

## References
PMID 16678169, PMID 21173190, PMID 22409430, PMID 16460752, PMID 24549054, PMID 7772607, PMID 14702039, PMID 17974005